# Naphthalene degradation - Deinococcus sp. D7000
KEGG pathway deid00626
Organism: Deinococcus sp. D7000 (Prokaryotes > Bacteria > Deinococcota > Deinococcus)
Derived from the reference map by orthology, which does not show that the pathway is active here.
Only part of this genome's gene assignments is listed here.
Class: Metabolism > Xenobiotics biodegradation and metabolism

[Reactions]
1-Hydroxymethylnaphthalene => 1-Naphthaldehyde. 1-Hydroxymethylnaphthalene + NAD+ <=> 1-Naphthaldehyde + NADH + H+ (R06917, EC 1.1.1.1). Catalysed by alcohol dehydrogenase, propanol-preferring: HLB42_20025.
(2-Naphthyl)methanol => 2-Naphthaldehyde. (2-Naphthyl)methanol + NAD+ <=> 2-Naphthaldehyde + NADH + H+ (R06927, EC 1.1.1.1). Catalysed by alcohol dehydrogenase, propanol-preferring: HLB42_20025.
